One subsystem of Path2Models BMID000000142501, a genome-scale metabolic model of Chlamydia trachomatis serovar G (strain G/11074): 1 reaction and 2 genes.
The model assigns no subsystems; reactions are grouped by the KEGG pathway of their KEGG reaction, so a group may be only a fragment of its pathway. Arrows are two-way because the pipeline did not curate directions.

- D-xylulose 5-phosphate(2-) <-> D-ribulose 5-phosphate(2-) in the intracellular. D-Ribulose-5-phosphate 3-epimerase (EC 5.1.3.1), encoded by G11074_00625 or MetaCyc_GJU4_125_MONOMER. KEGG R01529.

Subsystem: Pentose and glucuronate interconversions